Methylglyoxal Metabolism in Eubacterium plexicaudatum ASF492
Subsystem of EMBL GEMs Eubacterium plexicaudatum ASF492, a genome-scale metabolic model of Eubacterium plexicaudatum ASF492. It holds 3 reactions and 4 genes.
The model file names no subsystems; reactions are grouped by the subsystem or pathway that their identifiers have in BiGG, VMH, KEGG or MetaCyc, so a group may be only a fragment of its pathway.

1. Methylglyoxal synthase (MGSA), EC 4.2.3.3
   Dihydroxyacetone phosphate -> Methylglyoxal + Phosphate  (cytosol)
   Genes: WP_004053070.1 or WP_004064678.1 (can also be spontaneous)

2. Lactoylglutathione lyase (LGTHL), EC 4.4.1.5
   Reduced glutathione + Methylglyoxal -> (R)-S-Lactoylglutathione  (cytosol)
   Genes: WP_004053531.1

3. Hydroxyacylglutathione hydrolase (GLYOX), EC 3.1.2.6
   H2O + (R)-S-Lactoylglutathione -> Reduced glutathione + H+ + D-Lactate  (cytosol)
   Genes: WP_004066888.1